Organism: Bos taurus
Category: Metabolite Pathway / Metabolic

Reactions and transport:
1. NADH + Dihydroxyacetone phosphate + Hydrogen Ion => NAD + Glycerol 3-phosphate; catalyst: Glycerol-3-phosphate dehydrogenase [NAD(+)], cytoplasmic (GPD1)
2. Eicosapentaenoyl-CoA + Glycerol 3-phosphate => Coenzyme A + LPA(20:5(5Z,8Z,11Z,14Z,17Z)/0:0); catalyst: Dihydroxyacetone phosphate acyltransferase (GNPAT)
3. Transport: LPA(20:5(5Z,8Z,11Z,14Z,17Z)/0:0) [Mitochondrial Outer Membrane] => LPA(20:5(5Z,8Z,11Z,14Z,17Z)/0:0) [Endoplasmic Reticulum Membrane]
4. Eicosapentaenoyl-CoA + LPA(20:5(5Z,8Z,11Z,14Z,17Z)/0:0) => Coenzyme A + PA(20:5(5Z,8Z,11Z,14Z,17Z)/20:5(5Z,8Z,11Z,14Z,17Z)); catalyst: 1-acyl-sn-glycerol-3-phosphate acyltransferase alpha (AGPAT1)
5. Water + PA(20:5(5Z,8Z,11Z,14Z,17Z)/20:5(5Z,8Z,11Z,14Z,17Z)) => DG(20:5(5Z,8Z,11Z,14Z,17Z)/20:5(5Z,8Z,11Z,14Z,17Z)/0:0) + Phosphate; catalyst: Lipin 1 (LPIN1)
6. Docosanoyl-CoA + DG(20:5(5Z,8Z,11Z,14Z,17Z)/20:5(5Z,8Z,11Z,14Z,17Z)/0:0) => Coenzyme A + TG(20:5(5Z,8Z,11Z,14Z,17Z)/20:5(5Z,8Z,11Z,14Z,17Z)/22:0); catalyst: Diacylglycerol O-acyltransferase 1 (DGAT1)

Linked pathways:
Glycolysis via Dihydroxyacetone phosphate

Proteins:
Glycerol-3-phosphate dehydrogenase [NAD(+)], cytoplasmic (GPD1, Q5EA88); Dihydroxyacetone phosphate acyltransferase (GNPAT, A4IF87); Lipin 1 (LPIN1, E1BPE8); Diacylglycerol O-acyltransferase 1 (DGAT1, Q8MK44); 1-acyl-sn-glycerol-3-phosphate acyltransferase alpha (AGPAT1, Q95JH2)

Metabolites:
Coenzyme A; DG(20:5(5Z,8Z,11Z,14Z,17Z)/20:5(5Z,8Z,11Z,14Z,17Z)/0:0); Dihydroxyacetone phosphate; Docosanoyl-CoA; Eicosapentaenoyl-CoA; Glycerol 3-phosphate; Hydrogen Ion; LPA(20:5(5Z,8Z,11Z,14Z,17Z)/0:0); NAD; NADH; PA(20:5(5Z,8Z,11Z,14Z,17Z)/20:5(5Z,8Z,11Z,14Z,17Z)); Phosphate; TG(20:5(5Z,8Z,11Z,14Z,17Z)/20:5(5Z,8Z,11Z,14Z,17Z)/22:0); Water

Description:
A triglyceride (TG, triacylglycerol, TAG, or triacylglyceride) is an ester derived from glycerol and three fatty acids. Triglycerides are the main constituents of body fat in humans and other animals, as well as vegetable fat. They are also present in the blood to enable the bidirectional transference of adipose fat and blood glucose from the liver, and are a major component of human skin oils (Wikipedia). De novo biosynthesis of triglycerides is also known as the phosphatidic acid pathway, and it is mainly associated with the liver and adipose tissue. All membrane-localized enzymes are coloured dark green in the image. First, dihydroxyacetone phosphate (or glycerone phosphate) from glycolysis is used by the cytosolic enzyme glycerol-3-phosphate dehydrogenase [NAD(+)] to synthesize sn-glycerol 3-phosphate. Second, the mitochondrial outer membrane enzyme glycerol-3-phosphate acyltransferase esterifies an acyl-group to the sn-1 position of sn-glycerol 3-phosphate to form 1-acyl-sn-glycerol 3-phosphate (lysophosphatidic acid or LPA). The next three steps are localized to the endoplasmic reticulum membrane. The enzyme 1-acyl-sn-glycerol-3-phosphate acyltransferase converts LPA into phosphatidic acid (1,2-diacyl-sn-glycerol 3-phosphate) by esterifying an acyl-group to the sn-2 position of the glycerol backbone. Next, magnesium-dependent phosphatidate phosphatase catalyzes the conversion of phosphatidic acid into diacylglycerol. Last, the enzyme diacylglycerol O-acyltransferase synthesizes triacylglycerol from diacylglycerol and a fatty acyl-CoA.

References:
PMID 8944226, PMID 16305752, PMID 11860120, PMID 19393038, PMID 11827942, PMID 12077321

Pathway: De Novo Triacylglycerol Biosynthesis TG(20:5(5Z,8Z,11Z,14Z,17Z)/20:5(5Z,8Z,11Z,14Z,17Z)/22:0) (SMP0076932, PW077948)